Taurine and hypotaurine metabolism in Salmonella enterica subsp enterica serovar Newport str CVM 35202
Subsystem of AGORA2 Salmonella enterica subsp enterica serovar Newport str CVM 35202, a genome-scale metabolic model of Salmonella enterica subsp enterica serovar Newport str CVM 35202, version 2.01. It holds 3 reactions and 8 genes.

1. 3-Sulfoalanine Carboxy-Lyase (LCYSTCBOXL), EC 4.1.1.15, 4.1.1.29
   L-cysteate(1-) + H+ => CO2 + Taurine  (cytosol)
   Genes: WP_001278580.1 or WP_000978690.1
   Rhea 25224; KEGG R01682; MetaNetX MNXR101032

2. L-arginine:taurine amidinotransferase (TAUAT)
   L-arginine + Taurine <=> Ornithine + Taurocyamine  (cytosol)
   Genes: WP_001072435.1 or SEEN202_RS26195 or WP_000130175.1 or SEEN202_RS44220 or SEEN202_RS38350

3. Hypotaurine:NAD+ Oxidoreductase (r0381)
   H2O + Hypotaurine + NAD+ <=> H+ + NADH + Taurine  (cytosol)
   Genes: WP_000160764.1
   MetaNetX MNXR105333